Clostridium_innocuum_HFG2 (aitorres2/Analysis-of-Metabolic-Interactions-in-a-Synthetic-Consortium-Including-Butyrogenic-Gut-Microbes): superoxide radicals degradation
Organism: [Clostridium] innocuum
3 reactions and 1 gene.

- 2 H2O2 → 2 H2O + O2 in the cytosol. hydrogen-peroxide:hydrogen-peroxide oxidoreductase (EC 1.11.1.6, 1.11.1.21), encoded by contig_5_176971_176312.
- H2O2 + Methanol → 2 H2O + Formaldehyde in the cytosol. methanol:hydrogen-peroxide oxidoreductase (EC 1.11.1.6, 1.11.1.21), encoded by contig_5_176971_176312.
- 4 O2 + 2 3-Hydroxyanthranilate → 2 H+ + 2 H2O2 + Cinnavalininate + 2 O2- in the cytosol. Hydorogen-peroxide:hydrogen-peroxide oxidoreductase (EC 1.11.1.6, 1.11.1.21), encoded by contig_5_176971_176312.